One subsystem of AGORA2 Escherichia coli H263, a genome-scale metabolic model of Escherichia coli H263, version 2.01: 4 reactions and 17 genes.

1. Retinol Dehydrogenase (All-Trans), EC 1.1.1.1, 1.1.1.105
   NAD+ + All-trans-Retinol <=> H+ + NADH + All-trans-Retinal  (cytosol)
   Genes: ERLG_RS22075 or ERLG_RS05645 or WP_000645197.1 or ERLG_RS08320 or WP_000061766.1 or ERLG_RS14620 or WP_000737377.1 or ERLG_RS01490 or ERLG_RS23515 or WP_001058819.1 or WP_000752552.1 or WP_000234743.1 or ERLG_RS02815
   Rhea 21287; KEGG R02124; MetaNetX MNXR103439

2. Retinol Isomerase (11-Cis), EC 5.2.1.7
   All-trans-Retinol <=> 11-cis-retinol  (cytosol)
   Genes: WP_001216325.1
   MetaNetX MNXR104002

3. Long-Chain-Alcohol O-Fatty-Acyltransferase, EC 2.3.1.75, 2.3.1.76, 2.3.1.135
   Palmitoyl-CoA (n-C16:0CoA) + 11-cis-retinol <=> 11-Cis-Retinyl-Palmitate + CoA  (cytosol)
   Genes: ERLG_RS10535 or WP_000584522.1 or WP_000086707.1
   KEGG R08381

4. Acyl-CoA:retinol O-acyltransferase
   Acyl coenzyme A + All-trans-Retinol <=> Retinyl Ester + CoA + H+  (cytosol)
   Genes: ERLG_RS10535 or WP_000584522.1 or WP_000086707.1

Subsystem: Vitamin A metabolism